One subsystem of AGORA2 Streptococcus agalactiae BSU165, a genome-scale metabolic model of Streptococcus agalactiae BSU165, version 2.01: 4 reactions and 1 gene.

1. GD1b synthase
   CMP-N-acetyl-beta-neuraminate(2-) + ganglioside GM1 <=> CMP + GD1b + H+  (cytosol)
   Genes: SAG0106_RS113970

2. GD2 synthase
   N-Acetyl-D-galactosaminyl-1,4-beta-N-acetylneuraminyl-2,3-alpha-D- galactosyl-1,4-beta-D-glucosylceramide + CMP-N-acetyl-beta-neuraminate(2-) <=> CMP + GD2 + H+  (cytosol)
   Genes: SAG0106_RS113970

3. GQ1 synthase
   CMP-N-acetyl-beta-neuraminate(2-) + GT1a <=> CMP + GQ1 + H+  (cytosol)
   Genes: SAG0106_RS113970

4. GT1b synthase
   CMP-N-acetyl-beta-neuraminate(2-) + N-acetylneuraminosyl-D-galactosyl-N-acetyl-D-galactosaminyl-(N-acetylneuraminosyl)-D-galactosyl-D-glucosylceramide dianion <=> CMP + GT1b + H+  (cytosol)
   Genes: SAG0106_RS113970

Subsystem: O-glycan degradation